# Benzoate degradation - Novosphingobium sp. ES2-1
KEGG pathway novo00362
Organism: Novosphingobium sp. ES2-1 (Prokaryotes > Bacteria > Alphaproteobacteria > Novosphingobium)
Derived from the reference map by orthology, which does not show that the pathway is active here.
Class: Metabolism > Xenobiotics biodegradation and metabolism

Catechol meta-cleavage, catechol => acetyl-CoA / 4-methylcatechol => propanoyl-CoA (module M00569, complete in this genome):
Step 1: Catechol => 2-Hydroxymuconate semialdehyde. Catechol + Oxygen <=> 2-Hydroxymuconate semialdehyde (R00816, EC 1.13.11.2). Catalysed by catechol 2,3-dioxygenase: IM701_20995.
Step 2: 2-Hydroxymuconate semialdehyde => 2-Hydroxymuconate. 2-Hydroxymuconate semialdehyde + NAD+ + H2O <=> 2-Hydroxymuconate + NADH + H+ (R02762, EC 1.2.1.85). Catalysed by aminomuconate-semialdehyde/2-hydroxymuconate-6-semialdehyde dehydrogenase: IM701_20985.
Step 3: 2-Hydroxymuconate <=> gamma-Oxalocrotonate (R03966, EC 5.3.2.6). Catalysed by 4-oxalocrotonate tautomerase: IM701_20960.
Step 4: gamma-Oxalocrotonate => 2-Hydroxy-2,4-pentadienoate. gamma-Oxalocrotonate <=> 2-Hydroxy-2,4-pentadienoate + CO2 (R02602, EC 4.1.1.77). Catalysed by 2-oxo-3-hexenedioate decarboxylase: IM701_20965.
  Alternative to steps 2-4: 2-Hydroxymuconate semialdehyde => 2-Hydroxy-2,4-pentadienoate. 2-Hydroxy-2,4-pentadienoate + Formate <=> 2-Hydroxymuconate semialdehyde + H2O (R02604, EC 3.7.1.9). Catalysed by 2-hydroxymuconate-semialdehyde hydrolase: IM701_21000.
Step 5: 2-Hydroxy-2,4-pentadienoate => 4-Hydroxy-2-oxopentanoate. 2-Hydroxy-2,4-pentadienoate + H2O <=> 4-Hydroxy-2-oxopentanoate (R02601, EC 4.2.1.80). Catalysed by 2-keto-4-pentenoate hydratase: IM701_16110, IM701_20980; 2-oxopent-4-enoate/cis-2-oxohex-4-enoate hydratase: IM701_15590.
Step 6: 4-Hydroxy-2-oxopentanoate => Pyruvate + Acetaldehyde. Acetaldehyde + Pyruvate <=> 4-Hydroxy-2-oxopentanoate (R00750, EC 4.1.3.39). Catalysed by 4-hydroxy 2-oxovalerate aldolase: dmpG (IM701_15580), dmpG (IM701_20970).
Step 7: Acetaldehyde <=> Acetyl-CoA. Acetaldehyde + CoA + NAD+ <=> Acetyl-CoA + NADH + H+ (R00228, EC 1.2.1.10). Catalysed by acetaldehyde dehydrogenase: IM701_15585, IM701_20975.
Step 8: New starting compound: 4-Methylcatechol => 2-Hydroxy-5-methyl-cis,cis-muconic semialdehyde. 4-Methylcatechol + Oxygen <=> 2-Hydroxy-5-methyl-cis,cis-muconic semialdehyde (R05295, EC 1.13.11.2). Catalysed by catechol 2,3-dioxygenase: IM701_20995.
Step 9: 2-Hydroxy-5-methyl-cis,cis-muconic semialdehyde => 2-Hydroxy-5-methyl-cis,cis-muconate. 2-Hydroxy-5-methyl-cis,cis-muconic semialdehyde + NAD+ + H2O <=> 2-Hydroxy-5-methyl-cis,cis-muconate + NADH + H+ (R05353, EC 1.2.1.85). Catalysed by aminomuconate-semialdehyde/2-hydroxymuconate-6-semialdehyde dehydrogenase: IM701_20985.
Step 10: 2-Hydroxy-5-methyl-cis,cis-muconate <=> 2-Oxo-5-methyl-cis-muconate (R05389, EC 5.3.2.6). Catalysed by 4-oxalocrotonate tautomerase: IM701_20960.
Step 11: 2-Oxo-5-methyl-cis-muconate => 2-Hydroxy-cis-hex-2,4-dienoate. 2-Oxo-5-methyl-cis-muconate <=> 2-Hydroxy-cis-hex-2,4-dienoate + CO2 (R05374, EC 4.1.1.77). Catalysed by 2-oxo-3-hexenedioate decarboxylase: IM701_20965.
  Alternative to steps 9-11: 2-Hydroxy-5-methyl-cis,cis-muconic semialdehyde => 2-Hydroxy-cis-hex-2,4-dienoate. 2-Hydroxy-5-methyl-cis,cis-muconic semialdehyde + H2O <=> Formate + 2-Hydroxy-cis-hex-2,4-dienoate (R05865, EC 3.7.1.9). Catalysed by 2-hydroxymuconate-semialdehyde hydrolase: IM701_21000.
Step 12: 2-Hydroxy-cis-hex-2,4-dienoate => 4-Hydroxy-2-oxohexanoic acid. 2-Hydroxy-cis-hex-2,4-dienoate + H2O <=> 4-Hydroxy-2-oxohexanoic acid (R05864, EC 4.2.1.132). Catalysed by 2-oxopent-4-enoate/cis-2-oxohex-4-enoate hydratase: IM701_15590.
Step 13: 4-Hydroxy-2-oxohexanoic acid => Pyruvate + Propanal. Reaction R05298. No gene is listed for this step.
Step 14: Propanal => Propanoyl-CoA. Reaction R09097. No gene is listed for this step.

Further reactions:
  Cyclohexane-1-carboxylate => trans-4-Hydroxycyclohexanecarboxylate. Cyclohexane-1-carboxylate + 2 Reduced ferredoxin + Oxygen + 2 H+ <=> trans-4-Hydroxycyclohexanecarboxylate + 2 Oxidized ferredoxin + H2O (R13327, EC 1.14.15.40). Catalysed by 3-phenylpropionate/trans-cinnamate dioxygenase ferredoxin reductase component: IM701_00270, IM701_20840; ferredoxin, 2Fe-2S: IM701_02615, IM701_11130, IM701_17870, IM701_19255.
  3-Oxoadipyl-CoA => Succinyl-CoA + Acetyl-CoA. Succinyl-CoA + Acetyl-CoA <=> CoA + 3-Oxoadipyl-CoA (R00829, EC 2.3.1.16). Catalysed by acetyl-CoA acyltransferase: IM701_04010, IM701_12120, IM701_15485, IM701_15525, IM701_20405, IM701_20440.
  3,4-Dihydroxybenzoate => 4-Carboxy-2-hydroxymuconate semialdehyde. 3,4-Dihydroxybenzoate + Oxygen <=> 4-Carboxy-2-hydroxymuconate semialdehyde (R01632, EC 1.13.11.8). Catalysed by protocatechuate 4,5-dioxygenase, alpha chain: ligA (IM701_02455), IM701_11995; protocatechuate 4,5-dioxygenase, beta chain: IM701_02460, IM701_12000.
  Parapyruvate => Pyruvate. Parapyruvate <=> 2 Pyruvate (R00008, EC 4.1.3.17). Catalysed by 4-hydroxy-4-methyl-2-oxoglutarate aldolase: ligK (IM701_02435).
  4-Hydroxybenzoate <=> 3,4-Dihydroxybenzoate. 4-Hydroxybenzoate + Oxygen + NADPH + H+ <=> 3,4-Dihydroxybenzoate + NADP+ + H2O (R01298, EC 1.14.13.2). Catalysed by p-hydroxybenzoate 3-monooxygenase: pobA (IM701_05370).
  3-Hydroxypimeloyl-CoA => 3-Oxopimeloyl-CoA. 3-Hydroxypimeloyl-CoA + NAD+ <=> 3-Oxopimeloyl-CoA + NADH + H+ (R05305, EC 1.1.1.35). Catalysed by 3-hydroxyacyl-CoA dehydrogenase: IM701_12110.
  3-Oxopimeloyl-CoA => Glutaryl-CoA. 3-Oxopimeloyl-CoA + CoA <=> Glutaryl-CoA + Acetyl-CoA (R05586, EC 2.3.1.16). Catalysed by acetyl-CoA acyltransferase: IM701_04010, IM701_12120, IM701_15485, IM701_15525, IM701_20405, IM701_20440.
  Glutaryl-CoA => Crotonoyl-CoA. Glutaryl-CoA + Electron-transferring flavoprotein <=> Crotonoyl-CoA + Reduced electron-transferring flavoprotein + CO2 (R02488, EC 1.3.8.6). Catalysed by glutaryl-CoA dehydrogenase: IM701_16645.
  Crotonoyl-CoA => (S)-3-Hydroxybutanoyl-CoA. (S)-3-Hydroxybutanoyl-CoA <=> Crotonoyl-CoA + H2O (R03026, EC 4.2.1.17). Catalysed by enoyl-CoA hydratase: IM701_12155.
  (S)-3-Hydroxybutanoyl-CoA => Acetoacetyl-CoA. (S)-3-Hydroxybutanoyl-CoA + NADP+ <=> Acetoacetyl-CoA + NADPH + H+ (R01976, EC 1.1.1.157). Catalysed by 3-hydroxybutyryl-CoA dehydrogenase: IM701_14295.
  Acetoacetyl-CoA => Acetyl-CoA. 2 Acetyl-CoA <=> CoA + Acetoacetyl-CoA (R00238, EC 2.3.1.16, 2.3.1.9). Catalysed by acetyl-CoA C-acetyltransferase: IM701_05075, IM701_05700, IM701_05915, IM701_11935, IM701_12425, IM701_20360; acetyl-CoA acyltransferase: IM701_04010, IM701_12120, IM701_15485, IM701_15525, IM701_20405, IM701_20440.
  2-Hydroxy-2-hydropyrone-4,6-dicarboxylate => 2-Pyrone-4,6-dicarboxylate. 2-Hydroxy-2-hydropyrone-4,6-dicarboxylate + NAD+ <=> 2-Pyrone-4,6-dicarboxylate + NADH + H+ (R04278, EC 1.1.1.312). Catalysed by 2-hydroxy-4-carboxymuconate semialdehyde hemiacetal dehydrogenase: IM701_02465.
  2-Pyrone-4,6-dicarboxylate => (1E)-4-Oxobut-1-ene-1,2,4-tricarboxylate. 2-Pyrone-4,6-dicarboxylate + H2O <=> (1E)-4-Oxobut-1-ene-1,2,4-tricarboxylate (R04277, EC 3.1.1.57). Catalysed by 2-pyrone-4,6-dicarboxylate lactonase: IM701_02425.
  (1E)-4-Oxobut-1-ene-1,2,4-tricarboxylate => 4-Carboxy-4-hydroxy-2-oxoadipate. 4-Carboxy-4-hydroxy-2-oxoadipate <=> (1E)-4-Oxobut-1-ene-1,2,4-tricarboxylate + H2O (R04478, EC 4.2.1.83). Catalysed by 4-oxalmesaconate hydratase: IM701_02450, IM701_20815.
  4-Carboxy-4-hydroxy-2-oxoadipate <=> Oxaloacetate + Pyruvate (R00350, EC 4.1.3.17). Catalysed by 4-hydroxy-4-methyl-2-oxoglutarate aldolase: ligK.
  (1E)-4-Oxobut-1-ene-1,2,4-tricarboxylate <=> (1E,3E)-4-Hydroxybuta-1,3-diene-1,2,4-tricarboxylate (R07839, EC 5.3.2.8). Catalysed by 4-oxalomesaconate tautomerase: IM701_02430.
  2-Hydroxy-2-hydropyrone-4,6-dicarboxylate => 2-Pyrone-4,6-dicarboxylate. 2-Hydroxy-2-hydropyrone-4,6-dicarboxylate + NADP+ <=> 2-Pyrone-4,6-dicarboxylate + NADPH + H+ (R04279, EC 1.1.1.312). Catalysed by 2-hydroxy-4-carboxymuconate semialdehyde hemiacetal dehydrogenase: IM701_02465.
  3-Sulfocatechol => 2-Hydroxymuconate. 3-Sulfocatechol + Oxygen + H2O <=> 2-Hydroxymuconate + Sulfite (R07795, EC 1.13.11.2). Catalysed by catechol 2,3-dioxygenase: IM701_20995.
  Benzoate => (1R,6S)-1,6-Dihydroxycyclohexa-2,4-diene-1-carboxylate. Benzoate + NADH + H+ + Oxygen <=> (1R,6S)-1,6-Dihydroxycyclohexa-2,4-diene-1-carboxylate + NAD+ (R05621, EC 1.14.12.10). Catalysed by benzoate/toluate 1,2-dioxygenase subunit alpha: IM701_09460, IM701_21030; benzoate/toluate 1,2-dioxygenase subunit beta: IM701_09455, IM701_21025.
  (1R,6S)-1,6-Dihydroxycyclohexa-2,4-diene-1-carboxylate => Catechol. (1R,6S)-1,6-Dihydroxycyclohexa-2,4-diene-1-carboxylate + NAD+ <=> Catechol + NADH + CO2 + H+ (R00813, EC 1.3.1.25). Catalysed by dihydroxycyclohexadiene carboxylate dehydrogenase: IM701_20835.
  Benzoate => (1R,6S)-1,6-Dihydroxycyclohexa-2,4-diene-1-carboxylate. Benzoate + NADPH + H+ + Oxygen <=> (1R,6S)-1,6-Dihydroxycyclohexa-2,4-diene-1-carboxylate + NADP+ (R05622, EC 1.14.12.10). Catalysed by benzoate/toluate 1,2-dioxygenase subunit alpha: IM701_09460, IM701_21030; benzoate/toluate 1,2-dioxygenase subunit beta: IM701_09455, IM701_21025.

Compounds on the reference map, across all species:
Pyruvate; Acetyl-CoA; Oxaloacetate; Acetaldehyde; Catechol; Succinyl-CoA; Phenol; 4-Hydroxybenzoate; Benzoate; 2,3-Dihydroxybenzoate; 3,4-Dihydroxybenzoate; Acetoacetyl-CoA; Benzoyl-CoA; Glutaryl-CoA; Hydroquinone; 3-Hydroxybenzoate; 2-Hydroxy-2,4-pentadienoate; 2,5-Dihydroxybenzoate; 2-Hydroxymuconate semialdehyde; 3-Oxoadipate; Crotonoyl-CoA; Pimeloyl-CoA; (S)-3-Hydroxybutanoyl-CoA; 3-Carboxy-cis,cis-muconate; 2-Carboxy-2,5-dihydro-5-oxofuran-2-acetate; Benzene; Resorcinol; 2-Maleylacetate; 3-Oxoadipyl-CoA; Glutaconyl-1-CoA; cis,cis-Muconate; 2-Hydroxymuconate; 4-Methoxybenzoate; Benzene-1,2,4-triol; 4-Hydroxybenzoyl-CoA; gamma-Oxalocrotonate; 2-Oxo-2,3-dihydrofuran-5-acetate; 4-Hydroxy-2-oxopentanoate; 2-Pyrone-4,6-dicarboxylate; 3-Hydroxy-cis,cis-muconate; 4-Oxocyclohexanecarboxylate; cis-1,2-Dihydrobenzene-1,2-diol; 4-Carboxy-4-hydroxy-2-oxoadipate; (1E,3E)-4-Hydroxybuta-1,3-diene-1,2,4-tricarboxylate; trans-4-Hydroxycyclohexanecarboxylate; (1E)-4-Oxobut-1-ene-1,2,4-tricarboxylate; 3-Carboxy-2-hydroxymuconate semialdehyde; 4-Carboxy-2-hydroxymuconate semialdehyde; 3-Carboxy-2,5-dihydro-5-oxofuran-2-acetate; 2-Hydroxy-2-hydropyrone-4,6-dicarboxylate; Parapyruvate; 4-Methylene-2-oxoglutarate; (1R,6S)-1,6-Dihydroxycyclohexa-2,4-diene-1-carboxylate; Cyclohexa-1,5-diene-1-carbonyl-CoA; 2-Aminobenzenesulfonate; 3-Sulfocatechol; 3-Hydroxypimeloyl-CoA; 3-Oxopimeloyl-CoA; 6-Carboxyhex-2-enoyl-CoA; 6-Hydroxycyclohex-1-ene-1-carbonyl-CoA; Cyclohexa-2,5-diene-1-carbonyl-CoA; Cyclohexa-1,4-diene-1-carbonyl-CoA; Cyclohex-1-ene-1-carbonyl-CoA; 2-Hydroxycyclohexane-1-carbonyl-CoA; 2-Oxocyclohexane-1-carbonyl-CoA; 6-Oxocyclohex-1-ene-1-carbonyl-CoA; Cyclohexane-1-carboxylate; Cyclohexane-1-carbonyl-CoA; 5-Carboxy-2-pentenoyl-CoA; (S)-5-Oxo-2,5-dihydrofuran-2-acetate; 3,4-Didehydroadipyl-CoA; 3,4-Didehydroadipyl-CoA semialdehyde; 2,3-Epoxy-2,3-dihydrobenzoyl-CoA; 2,6-Dihydroxybenzoate; cis-4-Hydroxycyclohexane-1-carboxylate; 4-Oxocyclohex-2-ene-1-carboxylate; 4-Oxocyclohex-2,5-dienecarboxylate

Modules complete in this genome:
  Catechol meta-cleavage, catechol => acetyl-CoA / 4-methylcatechol => propanoyl-CoA (M00569)

Related pathways:
  Glycolysis / Gluconeogenesis; Citrate cycle (TCA cycle); Tyrosine metabolism; Phenylalanine metabolism; Chlorocyclohexane and chlorobenzene degradation; Aminobenzoate degradation; Folate biosynthesis
